One subsystem of Model Exported from COBRA Toolbox (hongzhonglu/yeast_GEM_multi_omics_analysis), a genome-scale metabolic model of Saccharomyces cerevisiae S288C: 8 reactions and 7 genes.

reaction | equation | compartment | EC | gene rule | PMID
N-acteylglutamate synthase | acetyl-CoA + L-glutamate <=> CoA + H+ + N-acetyl-L-glutamate | cytoplasm | - | ARG2 [YJL071W] or ARG7 [YMR062C] | -
acetylglutamate kinase | ATP + N-acetyl-L-glutamate => ADP + N-acetyl-L-gamma-glutamyl phosphate | cytoplasm | - | ARG56 [YER069W] | -
N-acetyl-g-glutamyl-phosphate reductase | H+ + N-acetyl-L-gamma-glutamyl phosphate + NADPH => 2-acetamido-5-oxopentanoate + NADP(+) + phosphate | cytoplasm | - | ARG56 [YER069W] | -
acteylornithine transaminase | 2-acetamido-5-oxopentanoate + L-glutamate => 2-oxoglutarate + N(2)-acetyl-L-ornithine | cytoplasm | - | ARG8 [YOL140W] | -
ornithine transacetylase | L-glutamate + N(2)-acetyl-L-ornithine => N-acetyl-L-glutamate + ornithine | cytoplasm | - | ARG7 [YMR062C] | -
ornithine carbamoyltransferase | carbamoyl phosphate + ornithine => H+ + L-citrulline + phosphate | cytoplasm | - | ARG3 [YJL088W] | -
argininosuccinate synthase | ATP + L-aspartate + L-citrulline <=> (N(omega)-L-arginino)succinic acid + AMP + diphosphate + H+ | cytoplasm | - | ARG1 [YOL058W] | -
argininosuccinate lyase | (N(omega)-L-arginino)succinic acid <=> fumarate + L-arginine | cytoplasm | - | ARG4 [YHR018C] | -

Genes: ARG56, ARG8, ARG4, ARG1, ARG2, ARG7, ARG3

Subsystem: Arginine biosynthesis